Pathway: Biosynthesis of nucleotide sugars - Sphingomonas sp. FARSPH
KEGG pathway sphf01250
Organism: Sphingomonas sp. FARSPH (Prokaryotes > Bacteria > Alphaproteobacteria > Sphingomonas)
Genes are placed on KEGG's reference pathway by orthology. The organism may not use every step.
Class: Pathway map

[UDP-MurNAc biosynthesis, Fru-6P => UDP-MurNAc (module M00995, complete in this genome)]
Step 1: D-Fructose 6-phosphate => D-Glucosamine 6-phosphate. L-Glutamine + D-Fructose 6-phosphate <=> L-Glutamate + D-Glucosamine 6-phosphate (R00768, EC 2.6.1.16). Catalysed by glutamine---fructose-6-phosphate transaminase (isomerizing): DM480_09445, glmS (DM480_11875).
Step 2: D-Glucosamine 6-phosphate => alpha-D-Glucosamine 1-phosphate. alpha-D-Glucosamine 1-phosphate <=> D-Glucosamine 6-phosphate (R02060, EC 5.4.2.10). Catalysed by phosphoglucosamine mutase: DM480_07900.
Step 3: alpha-D-Glucosamine 1-phosphate => N-Acetyl-alpha-D-glucosamine 1-phosphate. Acetyl-CoA + alpha-D-Glucosamine 1-phosphate <=> CoA + N-Acetyl-alpha-D-glucosamine 1-phosphate (R05332, EC 2.3.1.157). Catalysed by bifunctional UDP-N-acetylglucosamine pyrophosphorylase / glucosamine-1-phosphate N-acetyltransferase: glmU (DM480_11860).
Step 4: N-Acetyl-alpha-D-glucosamine 1-phosphate => UDP-N-acetyl-alpha-D-glucosamine. UTP + N-Acetyl-alpha-D-glucosamine 1-phosphate <=> Diphosphate + UDP-N-acetyl-alpha-D-glucosamine (R00416, EC 2.7.7.23). Catalysed by bifunctional UDP-N-acetylglucosamine pyrophosphorylase / glucosamine-1-phosphate N-acetyltransferase: glmU.
Step 5: UDP-N-acetyl-alpha-D-glucosamine => UDP-N-acetyl-3-(1-carboxyvinyl)-D-glucosamine. Phosphoenolpyruvate + UDP-N-acetyl-alpha-D-glucosamine <=> UDP-N-acetyl-3-(1-carboxyvinyl)-D-glucosamine + Orthophosphate (R00660, EC 2.5.1.7). Catalysed by UDP-N-acetylglucosamine 1-carboxyvinyltransferase: murA (DM480_08345).
Step 6: UDP-N-acetyl-3-(1-carboxyvinyl)-D-glucosamine => UDP-N-acetylmuramate. UDP-N-acetylmuramate + NAD+ <=> UDP-N-acetyl-3-(1-carboxyvinyl)-D-glucosamine + NADH + H+ (R03191, EC 1.3.1.98). Catalysed by UDP-N-acetylmuramate dehydrogenase: DM480_11475. Alternatively: UDP-N-acetylmuramate + NADP+ <=> UDP-N-acetyl-3-(1-carboxyvinyl)-D-glucosamine + NADPH + H+ (R03192, EC 1.3.1.98). Catalysed by UDP-N-acetylmuramate dehydrogenase: DM480_11475.

[dTDP-L-Rha biosynthesis, Glc-1P => dTDP-L-Rha (module M00793, complete in this genome)]
Step 1: D-Glucose 1-phosphate => dTDP-glucose. dTTP + D-Glucose 1-phosphate <=> Diphosphate + dTDP-glucose (R02328, EC 2.7.7.24). Catalysed by glucose-1-phosphate thymidylyltransferase: rfbA (DM480_17165).
Step 2: dTDP-glucose => dTDP-4-oxo-6-deoxy-D-glucose. dTDP-glucose <=> dTDP-4-oxo-6-deoxy-D-glucose + H2O (R06513, EC 4.2.1.46). Catalysed by dTDP-glucose 4,6-dehydratase: rfbB (DM480_17495).
Step 3: dTDP-4-oxo-6-deoxy-D-glucose <=> dTDP-4-dehydro-beta-L-rhamnose (R06514, EC 5.1.3.13). Catalysed by dTDP-4-dehydrorhamnose 3,5-epimerase: rfbC (DM480_17490).
Step 4: dTDP-4-dehydro-beta-L-rhamnose => dTDP-L-rhamnose. dTDP-L-rhamnose + NADP+ <=> dTDP-4-dehydro-beta-L-rhamnose + NADPH + H+ (R02777, EC 1.1.1.133). Catalysed by dTDP-4-dehydrorhamnose reductase: rfbD (DM480_17160).

[UDP-Glc biosynthesis, Glc => UDP-Glc (module M00549, complete in this genome)]
Step 1: alpha-D-Glucose => alpha-D-Glucose 6-phosphate. ATP + alpha-D-Glucose <=> ADP + alpha-D-Glucose 6-phosphate (R01786, EC 2.7.1.2). Catalysed by glucokinase: glk (DM480_15155).
Step 2: alpha-D-Glucose 6-phosphate => D-Glucose 1-phosphate. D-Glucose 1-phosphate <=> alpha-D-Glucose 6-phosphate (R00959, EC 5.4.2.2). Catalysed by phosphoglucomutase: DM480_11250.
Step 3: D-Glucose 1-phosphate => UDP-glucose. UTP + D-Glucose 1-phosphate <=> Diphosphate + UDP-glucose (R00289, EC 2.7.7.9). Catalysed by UTP--glucose-1-phosphate uridylyltransferase: galU (DM480_01595).

[GDP-Man biosynthesis, Fru-6P => GDP-Man (module M01000, complete in this genome)]
Step 1: D-Fructose 6-phosphate <=> D-Mannose 6-phosphate. D-Mannose 6-phosphate <=> D-Fructose 6-phosphate (R00772, EC 5.3.1.8). Catalysed by mannose-6-phosphate isomerase: DM480_02800.
Step 2: D-Mannose 6-phosphate <=> D-Mannose 1-phosphate (R01818, EC 5.4.2.8). Catalysed by phosphomannomutase: DM480_04325.
Step 3: D-Mannose 1-phosphate => GDP-mannose. GTP + D-Mannose 1-phosphate <=> Diphosphate + GDP-mannose (R00885, EC 2.7.7.13). Catalysed by mannose-1-phosphate guanylyltransferase: DM480_03880.

[GDP-L-Fuc biosynthesis, GDP-Man => GDP-L-Fuc (module M01016, complete in this genome)]
Step 1: GDP-mannose => GDP-4-dehydro-6-deoxy-D-mannose. GDP-mannose <=> GDP-4-dehydro-6-deoxy-D-mannose + H2O (R00888, EC 4.2.1.47). Catalysed by GDPmannose 4,6-dehydratase: gmd (DM480_17350).
Step 2: GDP-4-dehydro-6-deoxy-D-mannose => GDP-L-fucose. GDP-L-fucose + NADP+ <=> GDP-4-dehydro-6-deoxy-D-mannose + NADPH + H+ (R05692, EC 1.1.1.271). Catalysed by GDP-L-fucose synthase: DM480_17355.

[UDP-GlcA/GalA biosynthesis, UDP-Glc => UDP-GlcA => UDP-GalA (module M00999, complete in this genome)]
Step 1: UDP-glucose => UDP-glucuronate. UDP-glucose + H2O + 2 NAD+ <=> UDP-glucuronate + 2 NADH + 2 H+ (R00286, EC 1.1.1.22). Catalysed by UDPglucose 6-dehydrogenase: DM480_08155.
Step 2: UDP-glucuronate <=> UDP-D-galacturonate (R01385, EC 5.1.3.6). Catalysed by UDP-glucuronate 4-epimerase: DM480_02120.

[UDP-ManNAcA biosynthesis, UDP-GlcNAc => UDP-ManNAcA (module M01014, complete in this genome)]
Step 1: UDP-N-acetyl-alpha-D-glucosamine <=> UDP-N-acetyl-D-mannosamine (R00420, EC 5.1.3.14). Catalysed by UDP-N-acetylglucosamine 2-epimerase (non-hydrolysing): DM480_01600.
Step 2: UDP-N-acetyl-D-mannosamine => UDP-N-acetyl-D-mannosaminouronate. UDP-N-acetyl-D-mannosamine + 2 NAD+ + H2O <=> UDP-N-acetyl-D-mannosaminouronate + 2 NADH + 2 H+ (R03317, EC 1.1.1.336). Catalysed by UDP-N-acetyl-D-mannosaminuronic acid dehydrogenase: DM480_01605.

[UDP-MurNAc biosynthesis, anhMurNAc => UDP-MurNAc (module M00996, partly present)]
Step 1: 1,6-Anhydro-N-acetyl-beta-muramate => N-Acetylmuramic acid 6-phosphate. ATP + 1,6-Anhydro-N-acetyl-beta-muramate + H2O <=> ADP + N-Acetylmuramic acid 6-phosphate (R12755, EC 2.7.1.170). Catalysed by anhydro-N-acetylmuramic acid kinase: DM480_00485.
Step 2: N-Acetylmuramic acid 6-phosphate => N-Acetylmuramate. Reaction R11785. No gene is listed for this step.
Step 3: N-Acetylmuramate => N-Acetylmuramic acid alpha-1-phosphate. N-Acetylmuramate + ATP <=> N-Acetylmuramic acid alpha-1-phosphate + ADP (R11024, EC 2.7.1.221). Catalysed by N-acetylmuramate 1-kinase: DM480_12345.
Step 4: N-Acetylmuramic acid alpha-1-phosphate => UDP-N-acetylmuramate. N-Acetylmuramic acid alpha-1-phosphate + UTP <=> UDP-N-acetylmuramate + Diphosphate (R11025, EC 2.7.7.99). Catalysed by N-acetyl-alpha-D-muramate 1-phosphate uridylyltransferase: DM480_12350.

[Further reactions]
* D-Glucose 1-phosphate => CDP-glucose. CTP + D-Glucose 1-phosphate <=> Diphosphate + CDP-glucose (R00956, EC 2.7.7.33). Catalysed by glucose-1-phosphate cytidylyltransferase: DM480_17250.
* UDP-glucuronate => UDP-D-xylose. UDP-glucuronate <=> UDP-D-xylose + CO2 (R01384, EC 4.1.1.35). Catalysed by UDP-glucuronate decarboxylase: DM480_17290.
* UDP-glucose <=> UDP-alpha-D-galactose (R00291, EC 5.1.3.2). Catalysed by UDP-glucose 4-epimerase: galE (DM480_07850).
* D-Glucose 1-phosphate => ADP-glucose. ATP + D-Glucose 1-phosphate <=> Diphosphate + ADP-glucose (R00948, EC 2.7.7.27). Catalysed by glucose-1-phosphate adenylyltransferase: glgC (DM480_11260).
* alpha-D-Glucose 6-phosphate <=> D-Fructose 6-phosphate (R13199, EC 5.3.1.9). Catalysed by glucose-6-phosphate isomerase: DM480_02475.
* N-Acetyl-D-glucosamine => N-Acetyl-alpha-D-glucosamine 1-phosphate. N-Acetyl-D-glucosamine + ATP <=> N-Acetyl-alpha-D-glucosamine 1-phosphate + ADP (R08968, EC 2.7.1.162, 2.7.1.-). Catalysed by N-acetylmuramate 1-kinase: DM480_12345.
* D-Fructose => D-Fructose 6-phosphate. ATP + D-Fructose <=> ADP + D-Fructose 6-phosphate (R00760, EC 2.7.1.4). Catalysed by fructokinase: DM480_04635, DM480_11880.

[Modules complete in this genome]
* UDP-Glc biosynthesis, Glc => UDP-Glc (M00549)
* dTDP-L-Rha biosynthesis, Glc-1P => dTDP-L-Rha (M00793)
* UDP-GlcNAc biosynthesis, prokaryotes, Fru-6P => UDP-GlcNAc (M00909)
* UDP-MurNAc biosynthesis, Fru-6P => UDP-MurNAc (M00995)
* GDP-L-Fuc biosynthesis, GDP-Man => GDP-L-Fuc (M01016)
* UDP-GlcA/GalA biosynthesis, UDP-Glc => UDP-GlcA => UDP-GalA (M00999)
* UDP-ManNAcA biosynthesis, UDP-GlcNAc => UDP-ManNAcA (M01014)
* GDP-Man biosynthesis, Fru-6P => GDP-Man (M01000)
